halo_metacycmodel_100 (Halo-GEM): pyrimidine deoxyribonucleotides de novo biosynthesis II
Organism: an organism that the file does not name
5 reactions and 6 genes.

- dCTP + H+ + H2O → ammonium + dUTP in the system. dCTP deaminase (EC 3.5.4.13), encoded by TD01GL001652.
- dUTP + H2O → dUMP + diphosphate + H+ in the system. dUTP diphosphatase;dUTP pyrophosphohydrolase;deoxyuridine 5'-triphosphate nucleotidohydrolase;deoxyuridine triphosphatase (EC 3.6.1.23, 3.6.1.9), encoded by TD01GL000505.
- dUMP + (-)CH2H4folate → DIHYDROFOLATE-GLU-N + dTMP in the system. dTMP synthase;thymidylate synthase;5,10-methylenetetrahydrofolate:dUMP C-methyltransferase (EC 2.1.1.45), encoded by TD01GL002540.
- ATP + dTMP → ADP + dTDP in the system. thymidylate kinase;dTMP kinase (EC 2.7.4.12, 2.7.4.13, 2.7.4.9), encoded by TD01GL002262.
- ATP + dTDP → ADP + dTTP in the system. dTDP kinase (EC 2.7.4.6), encoded by TD01GL000661 or TD01GL003061.

Genes: TD01GL000505, TD01GL002262, TD01GL000661, TD01GL003061, TD01GL001652, TD01GL002540